Pathway: Mycolic acid biosynthesis - Vibrio cholerae O1 MJ-1236
KEGG pathway vcj00074
Organism: Vibrio cholerae O1 MJ-1236 (Prokaryotes > Bacteria > other Gammaproteobacteria > Vibrio)
The steps and any description are KEGG's general ones. This genome's genes are matched to them by orthology.
Class: Metabolism > Lipid metabolism

Mycolic acids are alpha-alkyl, beta-hydroxy long-chain fatty acids, which are essential components of the cell walls of mycobacteria and related bacteria such as Nocardia and Rhodococcus. The structures of mycolic acids are composed of a meromycolic chain and an alpha-branch. Functional groups and carbon chain lengths vary depending on the genus, species and strain levels of bacteria. Corynebacteria also synthesize mycolic acids, called corynomycolic acids, which are shorter and less modified than mycobacterial mycolic acids. In mycobacteria, the biosynthetic pathway starts with de novo synthesis and elongation of fatty acids by FAS I and FAS II, respectively. FAS II products undergo further elongation, desaturation and modification to produce meromycolic acids, while carboxylation of very-long-chain acyl-CoA further elongated by FAS I yields carboxyacyl-CoA (alpha-branch). Mycolic beta-ketoester formed by condensation of the activated meromycolic chain and the carboxylated acyl chain, upon reduction, leads to the mature mycolate, TMM (trehalose monomycolate). Mycolyltransferase (Ag85) then catalyzes the transfer of a mycolate from TMM to the cell wall arabinogalactan and to other TMMs to form mAGP and TDM (trehalose dimycolate), respectively.

Reactions:
- Malonyl-CoA + Acyl-carrier protein => Malonyl-[acyl-carrier protein]. Malonyl-CoA + Acyl-carrier protein <=> CoA + Malonyl-[acyl-carrier protein] (R01626, EC 2.3.1.39). Catalysed by [acyl-carrier-protein] S-malonyltransferase: VCD_002345.
- Apo-[acyl-carrier protein] => Acyl-carrier protein. CoA + Apo-[acyl-carrier protein] <=> Adenosine 3',5'-bisphosphate + Acyl-carrier protein (R01625, EC 2.7.8.7). Catalysed by holo-[acyl-carrier protein] synthase: VCD_001897; enterobactin synthetase component D / holo-[acyl-carrier protein] synthase: VCD_003545.

Other genes on the map:
- /: holo-[acyl-carrier protein] synthase [EC:6.3.2.14 2.7.8.7]
- VCD_001369: acyl carrier protein [K02078]
- VCD_002347: acyl carrier protein [K02078]
